blankName (saracardoso/Metabolic_Models): Acyl-CoA hydrolysis
Organism: Homo sapiens
62 reactions and 8 genes.

1. MAR00154, EC 3.1.2.2
   H2O + propanoyl-CoA → CoA + H+ + propanoate  (cytosol)
   Genes: ACOT7 or ACOT2 or ACOT9 or BAAT or ACOT4 or ACOT1 or ACOT6
   Evidence: PMID 11013297, 11013297

2. MAR00189, EC 3.1.2.2
   H2O + lauroyl-CoA → CoA + H+ + lauric acid  (cytosol)
   Genes: ACOT7 or ACOT2 or BAAT or ACOT4 or ACOT1 or ACOT6 Closed in the default model.

3. MAR00193, EC 3.1.2.2
   H2O + tridecanoyl-CoA → CoA + H+ + tridecylic acid  (cytosol)
   Genes: ACOT7 or ACOT2 or BAAT or ACOT4 or ACOT1 or ACOT6 Closed in the default model.

4. MAR00197, EC 3.1.2.2
   H2O + myristoyl-CoA → CoA + H+ + myristic acid  (cytosol)
   Genes: ACOT7 or ACOT2 or BAAT or ACOT4 or ACOT1 or ACOT6 Closed in the default model.

5. MAR00201, EC 3.1.2.2
   (9E)-tetradecenoyl-CoA + H2O → (9E)-tetradecenoic acid + CoA + H+  (cytosol)
   Genes: ACOT7 or ACOT2 or BAAT or ACOT4 or ACOT1 or ACOT6 Closed in the default model.

6. MAR00206, EC 3.1.2.2
   (7Z)-tetradecenoyl-CoA + H2O → (7Z)-tetradecenoic acid + CoA + H+  (cytosol)
   Genes: ACOT7 or ACOT2 or BAAT or ACOT4 or ACOT1 or ACOT6 Closed in the default model.

7. MAR00210, EC 3.1.2.2
   5-tetradecenoyl-CoA + H2O → CoA + H+ + physeteric acid  (cytosol)
   Genes: ACOT7 or ACOT2 or BAAT or ACOT4 or ACOT1 or ACOT6 Closed in the default model.

8. MAR00214, EC 3.1.2.2
   H2O + pentadecanoyl-CoA → CoA + H+ + pentadecylic acid  (cytosol)
   Genes: ACOT7 or ACOT2 or BAAT or ACOT4 or ACOT1 or ACOT6 Closed in the default model.

9. MAR00223, EC 3.1.2.2
   H2O + palmitoyl-CoA → CoA + H+ + palmitate  (cytosol)
   Genes: ACOT7 or ACOT2 or BAAT or ACOT4 or ACOT1 or ACOT6 Closed in the default model.

10. MAR00230, EC 3.1.2.2
   H2O + palmitoleoyl-CoA → CoA + H+ + palmitolate  (cytosol)
   Genes: ACOT7 or ACOT2 or BAAT or ACOT4 or ACOT1 or ACOT6 Closed in the default model.

11. MAR00234, EC 3.1.2.2
   7-hexadecenoyl-CoA + H2O → 7-palmitoleic acid + CoA + H+  (cytosol)
   Genes: ACOT7 or ACOT2 or BAAT or ACOT4 or ACOT1 or ACOT6 Closed in the default model.

12. MAR00238, EC 3.1.2.2
   H2O + heptadecanoyl-CoA → CoA + H+ + margaric acid  (cytosol)
   Genes: ACOT7 or ACOT2 or BAAT or ACOT4 or ACOT1 or ACOT6 Closed in the default model.

13. MAR00242, EC 3.1.2.2
   (10Z)-heptadecenoyl-CoA + H2O → (10Z)-heptadecenoic acid + CoA + H+  (cytosol)
   Genes: ACOT7 or ACOT2 or BAAT or ACOT4 or ACOT1 or ACOT6 Closed in the default model.

14. MAR00246, EC 3.1.2.2
   9-heptadecenoyl-CoA + H2O → 9-heptadecylenic acid + CoA + H+  (cytosol)
   Genes: ACOT7 or ACOT2 or BAAT or ACOT4 or ACOT1 or ACOT6 Closed in the default model.

15. MAR00250, EC 3.1.2.2
   H2O + stearoyl-CoA → CoA + H+ + stearate  (cytosol)
   Genes: ACOT7 or ACOT2 or BAAT or ACOT4 or ACOT1 or ACOT6
   Evidence: PMID 10092594, 9153233, 16103133, 16940157, 16103133, 16940157, 10578051, 16103133, 16940157, 16103133, 16940157, 16103133, 16940157, 16940157 Closed in the default model.

16. MAR00256, EC 3.1.2.2
   (13Z)-octadecenoyl-CoA + H2O → (13Z)-octadecenoic acid + CoA + H+  (cytosol)
   Genes: ACOT7 or ACOT2 or BAAT or ACOT4 or ACOT1 or ACOT6 Closed in the default model.

17. MAR00260, EC 3.1.2.2
   cis-vaccenoyl-CoA + H2O → cis-vaccenic acid + CoA + H+  (cytosol)
   Genes: ACOT7 or ACOT2 or BAAT or ACOT4 or ACOT1 or ACOT6 Closed in the default model.

18. MAR00264, EC 3.1.2.2
   H2O + oleoyl-CoA → CoA + H+ + oleate  (cytosol)
   Genes: ACOT7 or ACOT2 or BAAT or ACOT4 or ACOT1 or ACOT6 Closed in the default model.

19. MAR00268, EC 3.1.2.2
   (9E)-octadecenoyl-CoA + H2O → CoA + elaidate + H+  (cytosol)
   Genes: ACOT7 or ACOT2 or BAAT or ACOT4 or ACOT1 or ACOT6 Closed in the default model.

20. MAR00272, EC 3.1.2.2
   (7Z)-octadecenoyl-CoA + H2O → (7Z)-octadecenoic acid + CoA + H+  (cytosol)
   Genes: ACOT7 or ACOT2 or BAAT or ACOT4 or ACOT1 or ACOT6 Closed in the default model.

21. MAR00276, EC 3.1.2.2
   (6Z,9Z)-octadecadienoyl-CoA + H2O → (6Z,9Z)-octadecadienoic acid + CoA + H+  (cytosol)
   Genes: ACOT7 or ACOT2 or BAAT or ACOT4 or ACOT1 or ACOT6 Closed in the default model.

22. MAR00280, EC 3.1.2.2
   H2O + nonadecanoyl-CoA → CoA + H+ + nonadecylic acid  (cytosol)
   Genes: ACOT7 or ACOT2 or BAAT or ACOT4 or ACOT1 or ACOT6 Closed in the default model.

23. MAR00284, EC 3.1.2.2
   eicosanoyl-CoA + H2O → CoA + eicosanoate + H+  (cytosol)
   Genes: ACOT7 or ACOT2 or BAAT or ACOT4 or ACOT1 or ACOT6
   Evidence: PMID 10092594, 9153233, 16103133, 16940157, 16103133, 16940157, 10578051, 16103133, 16940157, 16103133, 16940157, 16103133, 16940157, 16940157 Closed in the default model.

24. MAR00290, EC 3.1.2.2
   (13Z)-eicosenoyl-CoA + H2O → (13Z)-eicosenoic acid + CoA + H+  (cytosol)
   Genes: ACOT7 or ACOT2 or BAAT or ACOT4 or ACOT1 or ACOT6 Closed in the default model.

25. MAR00294, EC 3.1.2.2
   (11Z)-eicosenoyl-CoA + H2O → cis-gondoic acid + CoA + H+  (cytosol)
   Genes: ACOT7 or ACOT2 or BAAT or ACOT4 or ACOT1 or ACOT6 Closed in the default model.

26. MAR00298, EC 3.1.2.2
   9-eicosenoyl-CoA + H2O → 9-eicosenoic acid + CoA + H+  (cytosol)
   Genes: ACOT7 or ACOT2 or BAAT or ACOT4 or ACOT1 or ACOT6 Closed in the default model.

27. MAR00302, EC 3.1.2.2
   (8Z,11Z)-eicosadienoyl-CoA + H2O → 8,11-eicosadienoic acid + CoA + H+  (cytosol)
   Genes: ACOT7 or ACOT2 or BAAT or ACOT4 or ACOT1 or ACOT6 Closed in the default model.

28. MAR00306, EC 3.1.2.2
   (5Z,8Z,11Z)-eicosatrienoyl-CoA + H2O → CoA + H+ + mead acid  (cytosol)
   Genes: ACOT7 or ACOT2 or BAAT or ACOT4 or ACOT1 or ACOT6 Closed in the default model.

29. MAR00310, EC 3.1.2.2
   H2O + heneicosanoyl-CoA → CoA + H+ + henicosanoic acid  (cytosol)
   Genes: ACOT7 or ACOT2 or BAAT or ACOT4 or ACOT1 or ACOT6 Closed in the default model.

30. MAR00314, EC 3.1.2.2
   docosanoyl-CoA + H2O → behenic acid + CoA + H+  (cytosol)
   Genes: ACOT7 or ACOT2 or BAAT or ACOT4 or ACOT1 or ACOT6
   Evidence: PMID 10092594, 9153233, 16103133, 16940157, 16103133, 16940157, 10578051, 16103133, 16940157, 16103133, 16940157, 16103133, 16940157, 16940157 Closed in the default model.

31. MAR00320, EC 3.1.2.2
   (13Z)-docosenoyl-CoA + H2O → cis-erucic acid + CoA + H+  (cytosol)
   Genes: ACOT7 or ACOT2 or BAAT or ACOT4 or ACOT1 or ACOT6 Closed in the default model.

32. MAR00324, EC 3.1.2.2
   (11Z)-docosenoyl-CoA + H2O → cis-cetoleic acid + CoA + H+  (cytosol)
   Genes: ACOT7 or ACOT2 or BAAT or ACOT4 or ACOT1 or ACOT6 Closed in the default model.

33. MAR00328, EC 3.1.2.2
   H2O + tricosanoyl-CoA → CoA + H+ + tricosanoic acid  (cytosol)
   Genes: ACOT7 or ACOT2 or BAAT or ACOT4 or ACOT1 or ACOT6 Closed in the default model.

34. MAR00332, EC 3.1.2.2
   H2O + tetracosanoyl-CoA → CoA + H+ + lignocerate  (cytosol)
   Genes: ACOT7 or ACOT2 or BAAT or ACOT4 or ACOT1 or ACOT6
   Evidence: PMID 10092594, 9153233, 16103133, 16940157, 16103133, 16940157, 10578051, 16103133, 16940157, 16103133, 16940157, 16103133, 16940157, 16940157 Closed in the default model.

35. MAR00338, EC 3.1.2.2
   (15Z)-tetracosenoyl-CoA + H2O → CoA + H+ + nervonic acid  (cytosol)
   Genes: ACOT7 or ACOT2 or BAAT or ACOT4 or ACOT1 or ACOT6 Closed in the default model.

36. MAR00342, EC 3.1.2.2
   H2O + hexacosanoyl-CoA → cerotic acid + CoA + H+  (cytosol)
   Genes: ACOT7 or ACOT2 or BAAT or ACOT4 or ACOT1 or ACOT6 Closed in the default model.

37. MAR00346, EC 3.1.2.2
   H2O + hexacosenoyl-CoA → CoA + H+ + ximenic acid  (cytosol)
   Genes: ACOT7 or ACOT2 or BAAT or ACOT4 or ACOT1 or ACOT6 Closed in the default model.

38. MAR00350, EC 3.1.2.2
   H2O + linolenoyl-CoA → CoA + H+ + linolenate  (cytosol)
   Genes: ACOT7 or ACOT2 or BAAT or ACOT4 or ACOT1 or ACOT6 Closed in the default model.

39. MAR00354, EC 3.1.2.2
   (6Z,9Z,12Z,15Z)-octadecatetraenoyl-CoA + H2O → CoA + H+ + stearidonic acid  (cytosol)
   Genes: ACOT7 or ACOT2 or BAAT or ACOT4 or ACOT1 or ACOT6 Closed in the default model.

40. MAR00358, EC 3.1.2.2
   (8Z,11Z,14Z,17Z)-eicosatetraenoyl-CoA + H2O → CoA + H+ + omega-3-arachidonic acid  (cytosol)
   Genes: ACOT7 or ACOT2 or BAAT or ACOT4 or ACOT1 or ACOT6 Closed in the default model.

41. MAR00362, EC 3.1.2.2
   (5Z,8Z,11Z,14Z,17Z)-eicosapentaenoyl-CoA + H2O → CoA + EPA + H+  (cytosol)
   Genes: ACOT7 or ACOT2 or BAAT or ACOT4 or ACOT1 or ACOT6 Closed in the default model.

42. MAR00366, EC 3.1.2.2
   (7Z,10Z,13Z,16Z,19Z)-docosapentaenoyl-CoA + H2O → CoA + DPA + H+  (cytosol)
   Genes: ACOT7 or ACOT2 or BAAT or ACOT4 or ACOT1 or ACOT6 Closed in the default model.

43. MAR00370, EC 3.1.2.2
   (9Z,12Z,15Z,18Z,21Z)-tetracosapentaenoyl-CoA + H2O → (9Z,12Z,15Z,18Z,21Z)-TPA + CoA + H+  (cytosol)
   Genes: ACOT7 or ACOT2 or BAAT or ACOT4 or ACOT1 or ACOT6 Closed in the default model.

44. MAR00374, EC 3.1.2.2
   (6Z,9Z,12Z,15Z,18Z,21Z)-tetracosahexaenoyl-CoA + H2O → (6Z,9Z,12Z,15Z,18Z,21Z)-THA + CoA + H+  (cytosol)
   Genes: ACOT7 or ACOT2 or BAAT or ACOT4 or ACOT1 or ACOT6 Closed in the default model.

45. MAR00378, EC 3.1.2.2
   (4Z,7Z,10Z,13Z,16Z,19Z)-docosahexaenoyl-CoA + H2O → CoA + DHA + H+  (cytosol)
   Genes: ACOT7 or ACOT2 or BAAT or ACOT4 or ACOT1 or ACOT6 Closed in the default model.

46. MAR00382, EC 3.1.2.2
   (11Z,14Z,17Z)-eicosatrienoyl-CoA + H2O → (11Z,14Z,17Z)-eicosatrienoic acid + CoA + H+  (cytosol)
   Genes: ACOT7 or ACOT2 or BAAT or ACOT4 or ACOT1 or ACOT6 Closed in the default model.

47. MAR00386, EC 3.1.2.2
   13,16,19-docosatrienoyl-CoA + H2O → 13,16,19-docosatrienoic acid + CoA + H+  (cytosol)
   Genes: ACOT7 or ACOT2 or BAAT or ACOT4 or ACOT1 or ACOT6 Closed in the default model.

48. MAR00390, EC 3.1.2.2
   10,13,16,19-docosatetraenoyl-CoA + H2O → 10,13,16,19-docosatetraenoic acid + CoA + H+  (cytosol)
   Genes: ACOT7 or ACOT2 or BAAT or ACOT4 or ACOT1 or ACOT6 Closed in the default model.

49. MAR00394, EC 3.1.2.2
   12,15,18,21-tetracosatetraenoyl-CoA + H2O → 12,15,18,21-tetracosatetraenoic acid + CoA + H+  (cytosol)
   Genes: ACOT7 or ACOT2 or BAAT or ACOT4 or ACOT1 or ACOT6 Closed in the default model.

50. MAR00398, EC 3.1.2.2
   H2O + linoleoyl-CoA → CoA + H+ + linoleate  (cytosol)
   Genes: ACOT7 or ACOT2 or BAAT or ACOT4 or ACOT1 or ACOT6 Closed in the default model.

51. MAR00402, EC 3.1.2.2
   gamma-linolenoyl-CoA + H2O → CoA + gamma-linolenate + H+  (cytosol)
   Genes: ACOT7 or ACOT2 or BAAT or ACOT4 or ACOT1 or ACOT6 Closed in the default model.

52. MAR00406, EC 3.1.2.2
   dihomo-gamma-linolenoyl-CoA + H2O → CoA + dihomo-gamma-linolenate + H+  (cytosol)
   Genes: ACOT7 or ACOT2 or BAAT or ACOT4 or ACOT1 or ACOT6 Closed in the default model.

53. MAR00410, EC 3.1.2.2
   arachidonyl-CoA + H2O → arachidonate + CoA + H+  (cytosol)
   Genes: ACOT7 or ACOT2 or BAAT or ACOT4 or ACOT1 or ACOT6 Closed in the default model.

54. MAR00414, EC 3.1.2.2
   (7Z,10Z,13Z,16Z)-docosatetraenoyl-CoA + H2O → adrenic acid + CoA + H+  (cytosol)
   Genes: ACOT7 or ACOT2 or BAAT or ACOT4 or ACOT1 or ACOT6 Closed in the default model.

55. MAR00418, EC 3.1.2.2
   (9Z,12Z,15Z,18Z)-tetracosatetraenoyl-CoA + H2O → (9Z,12Z,15Z,18Z)-TTA + CoA + H+  (cytosol)
   Genes: ACOT7 or ACOT2 or BAAT or ACOT4 or ACOT1 or ACOT6 Closed in the default model.

56. MAR00422, EC 3.1.2.2
   (6Z,9Z,12Z,15Z,18Z)-tetracosapentaenoyl-CoA + H2O → (6Z,9Z,12Z,15Z,18Z)-TPA + CoA + H+  (cytosol)
   Genes: ACOT7 or ACOT2 or BAAT or ACOT4 or ACOT1 or ACOT6 Closed in the default model.

57. MAR00426, EC 3.1.2.2
   (4Z,7Z,10Z,13Z,16Z)-docosapentaenoyl-CoA + H2O → (4Z,7Z,10Z,13Z,16Z)-DPA + CoA + H+  (cytosol)
   Genes: ACOT7 or ACOT2 or BAAT or ACOT4 or ACOT1 or ACOT6 Closed in the default model.

58. MAR00430, EC 3.1.2.2
   (11Z,14Z)-eicosadienoyl-CoA + H2O → (11Z,14Z)-eicosadienoic acid + CoA + H+  (cytosol)
   Genes: ACOT7 or ACOT2 or BAAT or ACOT4 or ACOT1 or ACOT6 Closed in the default model.

59. MAR00434, EC 3.1.2.2
   (13Z,16Z)-docosadienoyl-CoA + H2O → (13Z,16Z)-docosadienoic acid + CoA + H+  (cytosol)
   Genes: ACOT7 or ACOT2 or BAAT or ACOT4 or ACOT1 or ACOT6 Closed in the default model.

60. MAR00438, EC 3.1.2.2
   10,13,16-docosatrienoyl-CoA + H2O → 10,13,16-docosatriynoic acid + CoA + H+  (cytosol)
   Genes: ACOT7 or ACOT2 or BAAT or ACOT4 or ACOT1 or ACOT6 Closed in the default model.

61. MAR03475, EC 3.1.2.27
   acetyl-CoA + H2O → acetate + CoA + H+  (peroxisome)
   Genes: ACOT8
   Evidence: PMID 10092594, 16756494

62. MAR03477
   formyl-CoA + H2O → CoA + formate + H+  (cytosol)
   Evidence: PMID 9166898